Glycolysis / Gluconeogenesis in Cruoricaptor ignavus
Subsystem of 1118202.5 (emmamglass/ProbioticsAndWomensHealth), a genome-scale metabolic model of Cruoricaptor ignavus. It holds 22 reactions and 25 genes.
The model file names no subsystems; reactions are grouped by the subsystem or pathway that their identifiers have in BiGG, VMH, KEGG or MetaCyc, so a group may be only a fragment of its pathway.
Identifiers like csha:EG350_00170 are KEGG genes, often of other species, which seem to stand in for this genome's matching genes.

- 3-Phosphoglycerate + ATP <-> 1,3-Bisphospho-D-glycerate + ADP in the cytosol. 3-PGK (EC 2.7.2.3), encoded by csha:EG350_00170.
- NAD + Phosphate + Glyceraldehyde3-phosphate <-> NADH + H+ + 1,3-Bisphospho-D-glycerate in the cytosol. 3-phosphoglyceraldehyde dehydrogenase (EC 1.2.1.12, 1.2.1.59), encoded by fba:FIC_00681.
- ALPHA-D-GLUCOSE + ATP <-> 6-O-phosphonato-alpha-D-glucopyranose + ADP + H+ in the cytosol. ATP:alpha-D-glucose 6-phosphotransferase (EC 2.7.1.1, 2.7.1.2), encoded by ctak:4412677_02503 or myl:C3E77_01360 or chrs:EAG08_11840.
- 6-O-phosphonato-alpha-D-glucopyranose <-> 6-O-phosphonato-beta-D-fructofuranose in the cytosol. RXN-6182 (EC 5.3.1.9), encoded by fba:FIC_00127.
- 6-O-phosphonato-beta-D-fructofuranose + ATP <-> 1,6-di-O-phosphonato-beta-D-fructofuranose + ADP + H+ in the cytosol. 6-phosphofructokinase (EC 2.7.1.11), encoded by cnr:EB819_08985.
- H2O + 1,6-di-O-phosphonato-beta-D-fructofuranose <-> Phosphate + 6-O-phosphonato-beta-D-fructofuranose in the cytosol. D-fructose 1,6-diphosphatase (EC 3.1.3.11), encoded by cil:EG358_06165.
- 1,6-di-O-phosphonato-beta-D-fructofuranose <-> Glycerone-phosphate + Glyceraldehyde3-phosphate in the cytosol. 1,6-Diphosphofructose aldolase (EC 4.1.2.13), encoded by cgn:OK18_08015.
- Glyceraldehyde3-phosphate <-> Glycerone-phosphate in the cytosol. Triosephosphate Isomerase (EC 5.3.1.1), encoded by ctak:4412677_02526.
- beta-D-Glucose + ATP <-> beta-D-Glucose 6-phosphate + ADP + H+ in the cytosol. Glucokinase (EC 2.7.1.1, 2.7.1.2), encoded by ctak:4412677_02503 or myl:C3E77_01360 or chrs:EAG08_11840.
- D-glucose-6-phosphate <-> beta-D-Glucose 6-phosphate in the cytosol. Glucose-6-Phosphate Isomerase (EC 5.1.3.15, 5.3.1.9), encoded by fba:FIC_00127.
- beta-D-Glucose 6-phosphate <-> D-fructose-6-phosphate in the cytosol. Glucose-6-Phosphate Isomerase (EC 5.3.1.9), encoded by fba:FIC_00127.
- NAD + Dihydrolipoamide-E <-> Enzyme N6-(lipoyl)lysine + NADH + H+ in the cytosol. Enzyme N6-(Dihydrolipoyl)Lysine:Nad+ Oxidoreductase; Dihydrolipoyl Dehydrogenase (EC 1.8.1.4), encoded by rag:B739_1540 or suam:BOO69_13775 or ctak:4412677_00210.
- 3-Phosphoglycerate <-> 2-Phospho-D-glycerate in the cytosol. 2-Phospho-D-glycerate 2,3-phosphomutase (EC 5.4.2.1, 5.4.2.11, 5.4.2.12), encoded by ccau:EG346_20645 or btm:MC28_0941.
- 2-Phospho-D-glycerate <-> H2O + Phosphoenolpyruvate in the cytosol. 14-3-2-protein (EC 4.2.1.11), encoded by ctak:4412677_01932.
- ATP + Oxaloacetate <-> ADP + CO2 + Phosphoenolpyruvate in the cytosol. ATP:oxaloacetate carboxy-lyase (transphosphorylating) (EC 4.1.1.49), encoded by chrz:CO230_10720.
- ADP + Phosphoenolpyruvate + H+ <-> ATP + Pyruvate in the cytosol. ATP:pyruvate 2-O-phosphotransferase (EC 2.7.1.40), encoded by cgn:OK18_05170.
- TPP + Pyruvate + H+ -> 2-Hydroxyethyl-ThPP + CO2 in the cytosol. pyruvate dehydrogenase E1 component alpha subunit (EC 1.2.4.1, 2.2.1.6, 4.1.1.1), encoded by cuv:CUREI_09450 or cnk:EG343_08970 or ctak:4412677_00149.
- 2-Hydroxyethyl-ThPP <-> Acetaldehyde + TPP in the cytosol. Pyruvate Decarboxylase, Putative (EC 4.1.1.1), encoded by cuv:CUREI_09450.
- Lipoamide + 2-Hydroxyethyl-ThPP <-> TPP + S-Acetyldihydrolipoamide in the cytosol. 2-(alpha-Hydroxyethyl)thiamine diphosphate:lipoamide (EC 1.2.4.1), encoded by cnk:EG343_08970 or ctak:4412677_00149.
- Acetyl-CoA + Dihydrolipoamide <-> CoA + S-Acetyldihydrolipoamide in the cytosol. DIHYDLIPACETRANS-RXN (EC 2.3.1.12), encoded by ctak:4412677_00150.
- H2O + NAD + Acetaldehyde <-> NADH + Acetate + 2 H+ in the cytosol. Aldehyde Dehydrogenase, Putative (Aldh) (EC 1.2.1.3, 1.2.1.5), encoded by sld:T261_0279.
- Glucose-1-phosphate <-> D-glucose-6-phosphate in the cytosol. Phosphoglucomutase (EC 5.4.2.2, 5.4.2.5), encoded by stur:STURON_00823 or ctak:4412677_00512.